Cardiolipin Biosynthesis CL(i-13:0/i-13:0/a-15:0/i-13:0)[rac] (SMP0382653)

Organism: Homo sapiens
Category: Metabolite Pathway / Metabolic

Summary:
Cardiolipin (CL) is an important component of the inner mitochondrial membrane where it constitutes about 20% of the total lipid composition. It is essential for the optimal function of numerous enzymes that are involved in mitochondrial energy metabolism (Wikipedia). Cardiolipin biosynthesis occurs mainly in the mitochondria, but there also exists an alternative synthesis route for CDP-diacylglycerol that takes place in the endoplasmic reticulum. This second route may supplement this pathway. All membrane-localized enzymes are coloured dark green in the image. First, dihydroxyacetone phosphate (or glycerone phosphate) from glycolysis is used by the cytosolic enzyme glycerol-3-phosphate dehydrogenase [NAD(+)] to synthesize sn-glycerol 3-phosphate. Second, the mitochondrial outer membrane enzyme glycerol-3-phosphate acyltransferase esterifies an acyl-group to the sn-1 position of sn-glycerol 3-phosphate to form 1-acyl-sn-glycerol 3-phosphate (lysophosphatidic acid or LPA). Third, the enzyme 1-acyl-sn-glycerol-3-phosphate acyltransferase converts LPA into phosphatidic acid (PA or 1,2-diacyl-sn-glycerol 3-phosphate) by esterifying an acyl-group to the sn-2 position of the glycerol backbone. PA is then transferred to the inner mitochondrial membrane to continue cardiolipin synthesis. Fourth, magnesium-dependent phosphatidate cytidylyltransferase catalyzes the conversion of PA into CDP-diacylglycerol. Fifth, CDP-diacylglycerol--glycerol-3-phosphate 3-phosphatidyltransferase synthesizes phosphatidylglycerophosphate (PGP). Sixth, phosphatidylglycerophosphatase and protein-tyrosine phosphatase dephosphorylates PGP to form phosphatidylglycerol (PG). Last, cardiolipin synthase catalyzes the synthesis of cardiolipin by transferring a phosphatidyl group from a second CDP-diacylglycerol to PG. It requires a divalent metal cation cofactor.

Reactions among these elements:
1. Dihydroxyacetone phosphate + NADH => Glycerol 3-phosphate + NAD; enzyme: Glycerol-3-phosphate dehydrogenase [NAD(+)], cytoplasmic (GPD1)
2. Isotridecanoyl-CoA + Glycerol 3-phosphate => Coenzyme A + LysoPA(i-13:0/0:0); enzyme: Glycerol-3-phosphate acyltransferase (GPAM)
3. LysoPA(i-13:0/0:0) + Isotridecanoyl-CoA => PA(i-13:0/i-13:0) + Coenzyme A; enzyme: 1-Acyl-sn-glycerol-3-phosphate acyltransferase epsilon (AGPAT5)
4. Cytidine triphosphate + PA(i-13:0/i-13:0) => Pyrophosphate + CDP-DG(i-13:0/i-13:0); enzyme: Phosphatidate cytidylyltransferase 2 (CDS2)
5. CDP-DG(i-13:0/i-13:0) + Glycerol 3-phosphate => PGP(i-13:0/i-13:0) + Cytidine monophosphate; enzyme: CDP-diacylglycerol--glycerol-3-phosphate 3-phosphatidyltransferase, mitochondrial (PGS1)

Proteins:
Glycerol-3-phosphate dehydrogenase [NAD(+)], cytoplasmic (GPD1, P21695); 1-Acyl-sn-glycerol-3-phosphate acyltransferase epsilon (AGPAT5, Q9NUQ2); Phosphatidate cytidylyltransferase 2 (CDS2, O95674); CDP-diacylglycerol--glycerol-3-phosphate 3-phosphatidyltransferase, mitochondrial (PGS1, Q32NB8); Phosphatidylglycerophosphatase and protein-tyrosine phosphatase 1 (PTPMT1, Q8WUK0); Cardiolipin synthase (CRLS1, Q9UJA2); Glycerol-3-phosphate acyltransferase

Genes in the diagram:
GPAM

Metabolites:
CDP-DG(a-15:0/i-13:0); CDP-DG(i-13:0/i-13:0); Coenzyme A; Cytidine monophosphate; Cytidine triphosphate; Dihydroxyacetone phosphate; Glycerol 3-phosphate; Hydrogen Ion; Isotridecanoyl-CoA; LysoPA(i-13:0/0:0); NAD; NADH; PA(i-13:0/i-13:0); PG(16:0/16:0); PGP(i-13:0/i-13:0); Phosphate; Pyrophosphate; Water

References:
PMID 16678169, PMID 21173190, PMID 22409430, PMID 16460752, PMID 24549054, PMID 7772607, PMID 14702039, PMID 17974005